One subsystem of Model Exported from COBRA Toolbox (emilpaulitz/PCM), a genome-scale metabolic model of Arabidopsis thaliana: 10 reactions and 11 genes.

1. 1-(5-phospho-D-ribosyl)-ATP:diphosphate phospho-alpha-D-ribosyl-transferase, EC 2.4.2.17
   Diphosphate, Pyrophosphate + 1-(5-Phospho-D-ribosyl)-ATP ⇌ Adenosine 5-triphosphate + 6 H+, proton + 5-Phosphoribosyl 1-pyrophosphate  (chloroplast)
   Genes: LOC103722185

2. L-histidinol:NAD+ oxidoreductase, EC 1.1.1.23
   Nicotinamide adenine dinucleotide + L-histidinol ⇌ Nicotinamide adenine dinucleotide - reduced + H+, proton + L-histidinal  (chloroplast)
   Genes: lcl_NC_052402.1_prot_XP_038987880.1_2340 or lcl_NC_052402.1_prot_XP_038987881.1_2341

3. 5-Amino-2-oxopentanoate:2-oxoglutarate aminotransferase, EC 2.6.1.9
   alpha-Ketoglutarate, 2-Oxoglutarate + H+, proton + L-Histidinol phosphate ⇌ Glutamate + 3-(Imidazol-4-yl)-2-oxopropyl phosphate  (chloroplast)
   Genes: LOC103705847

4. L-histidinal:NAD+ oxidoreductase, EC 1.1.1.23
   H2O, water + Nicotinamide adenine dinucleotide + L-histidinal → Nicotinamide adenine dinucleotide - reduced + H+, proton + L-Histidine  (chloroplast)
   Genes: lcl_NC_052402.1_prot_XP_038987880.1_2340 or lcl_NC_052402.1_prot_XP_038987881.1_2341

5. L-histidinol-phosphate phosphohydrolase, EC 3.1.3.15
   H2O, water + L-Histidinol phosphate → Orthophosphate + 2 H+, proton + L-histidinol  (chloroplast)

6. D-erythro-1-(Imidazol-4-yl)glycerol 3-phosphate hydro-lyase, EC 4.2.1.19
   D-erythro-1-(Imidazol-4-yl)glycerol 3-phosphate → H2O, water + 3-(Imidazol-4-yl)-2-oxopropyl phosphate  (chloroplast)
   Genes: LOC103715947 or lcl_NC_052395.1_prot_XP_008801971.1_1103

7. Phosphoribosyl-ATP pyrophosphohydrolase, EC 3.6.1.31
   H2O, water + 1-(5-Phospho-D-ribosyl)-ATP → Diphosphate, Pyrophosphate + 3 H+, proton + Phosphoribosyl-AMP  (chloroplast)

8. 1-(5-phospho-D-ribosyl)-AMP 1,6-hydrolase, EC 3.5.4.19
   H2O, water + Phosphoribosyl-AMP → 5-(5-Phospho-D-ribosylaminoformimino)-1-(5-phosphoribosyl)-imidazole-4-carboxamide  (chloroplast)

9. N-(5'-phospho-D-ribosylformimino)-5-amino-1- (5''-phospho-D-ribosyl)-4-imidazolecarboxamide ketol-isomerase;, EC 5.3.1.16
   5-(5-Phospho-D-ribosylaminoformimino)-1-(5-phosphoribosyl)-imidazole-4-carboxamide → N-(5'-Phospho-D-1'-ribulosylformimino)-5-amino-1-(5''-phospho-D-ribosyl)-4-imidazolecarboxamide  (chloroplast)
   Genes: LOC103697718

10. 5-[(5-phospho-1-deoxy-D-ribulos-1-ylamino)methylideneamino]-1-(5-phospho-beta-D-ribosyl)imidazole-4-carboxamide D-erythro-1-(imidazol-4-yl)glycerol 3-phosphate-lyase (L-glutamine-hydrolysing; 5-amino-1-(5-phospho-beta-D-ribosyl)imidazole-4-carboxamide-forming), EC 4.3.2.10
   Glutamine + N-(5'-Phospho-D-1'-ribulosylformimino)-5-amino-1-(5''-phospho-D-ribosyl)-4-imidazolecarboxamide → Glutamate + 3 H+, proton + D-erythro-1-(Imidazol-4-yl)glycerol 3-phosphate + 5-amino-1-(5-phospho-D-ribosyl)imidazole-4-carboxamide  (chloroplast)
   Genes: lcl_NC_052403.1_prot_XP_017700206.1_121 or lcl_NC_052403.1_prot_XP_038988153.1_124 or lcl_NC_052403.1_prot_XP_038988154.1_123 or lcl_NC_052403.1_prot_XP_038988155.1_122

Subsystem: MetaCyc:L-histidine biosynthesis